One subsystem of iCN718 strain model 470.1405, a genome-scale metabolic model of Acinetobacter baumannii strain 470.1405: 18 reactions and 28 genes.

1. ATP phosphoribosyltransferase, EC 2.4.2.17
   ATP C10H12N5O13P3 + 5-Phospho-alpha-D-ribose 1-diphosphate => Diphosphate + 1-(5-Phosphoribosyl)-ATP  (cytosol)
   Genes: ABAYE2593 or ABAYE3132

2. Phosphoribosyl-ATP pyrophosphatase, EC 3.6.1.31
   H2O + 1-(5-Phosphoribosyl)-ATP => H+ + Diphosphate + 1-(5-Phosphoribosyl)-AMP  (cytosol)
   Genes: ABAYE3428

3. Phosphoribosyl-AMP cyclohydrolase, EC 3.5.4.19
   H2O + 1-(5-Phosphoribosyl)-AMP => 1-(5-Phosphoribosyl)-5-[(5-phosphoribosylamino)methylideneamino]imidazole-4-carboxamide  (cytosol)
   Genes: ABAYE3428

4. 1-(5-phosphoribosyl)-5-[(5-phosphoribosylamino)methylideneamino)imidazole-4-carboxamide isomerase, EC 5.3.1.16
   1-(5-Phosphoribosyl)-5-[(5-phosphoribosylamino)methylideneamino]imidazole-4-carboxamide => 5-[(5-phospho-1-deoxyribulos-1-ylamino)methylideneamino]-1-(5-phosphoribosyl)imidazole-4-carboxamide  (cytosol)
   Genes: ABAYE0250

5. Imidazole-glycerol-3-phosphate synthase, EC 2.4.2.-, 4.1.3.-, 4.3.2.
   L-Glutamine + 5-[(5-phospho-1-deoxyribulos-1-ylamino)methylideneamino]-1-(5-phosphoribosyl)imidazole-4-carboxamide => 5-Amino-1-(5-Phospho-D-ribosyl)imidazole-4-carboxamide + D-erythro-1-(Imidazol-4-yl)glycerol 3-phosphate + L-Glutamate + H+  (cytosol)
   Genes: ABAYE0243 or ABAYE0253

6. Imidazoleglycerol-phosphate dehydratase, EC 4.2.1.19
   D-erythro-1-(Imidazol-4-yl)glycerol 3-phosphate => H2O + 3-(Imidazol-4-yl)-2-oxopropyl phosphate  (cytosol)
   Genes: ABAYE0254

7. Histidinol-phosphate transaminase, EC 2.6.1.9
   L-Glutamate + 3-(Imidazol-4-yl)-2-oxopropyl phosphate => 2-Oxoglutarate + L-Histidinol phosphate  (cytosol)
   Genes: ABAYE3130

8. Histidinol-phosphatase, EC 3.1.3.15
   H2O + L-Histidinol phosphate => L-Histidinol + Phosphate  (cytosol)

9. Histidinol dehydrogenase, EC 1.1.1.23
   H2O + L-Histidinol + 2 NAD+ => 3 H+ + L-Histidine + 2 NADH  (cytosol)
   Genes: ABAYE3131

10. HnRNP arginine N methyltransferase, EC 2.1.1.-
   S-Adenosyl-L-methionine + L-Histidine => N pai Methyl L histidine C7H11N3O2 + S-Adenosyl-L-homocysteine + H+  (cytosol)
   Genes: ABAYE0624 or ABAYE2481 or ABAYE2566 or ABAYE2771 or ABAYE2871

11. Histidyl-tRNA synthetase, EC 6.1.1.21
   ATP C10H12N5O13P3 + L-Histidine + TRNA(His) => AMP C10H12N5O7P + L-Histidyl-tRNA(His) + Diphosphate  (cytosol)
   Genes: ABAYE3262

12. Histidase r, EC 4.3.1.3
   L-Histidine => Ammonium + Urocanate  (cytosol)
   Genes: ABAYE0076

13. Urocanase, EC 4.2.1.49
   H2O + Urocanate => 4-Imidazolone-5-propanoate  (cytosol)
   Genes: ABAYE0075

14. Imidazolonepropionase, EC 3.5.2, 3.5.2.7
   4-Imidazolone-5-propanoate + H2O => N-Formimidoyl-L-glutamate + H+  (cytosol)
   Genes: ABAYE0078

15. Formimidoylglutamase, EC 3.5.3.8
   N-Formimidoyl-L-glutamate + H2O + H+ => Formamide + L-Glutamate  (cytosol)
   Genes: ABAYE0079

16. Histidine decarboxylase, EC 4.1.1.22, 4.1.1.28
   2 H+ + L-Histidine <=> CO2 + Histamine extracellular  (cytosol)
   Genes: ABAYE1098

17. Imidazole acetaldeyde dehydrogenase, EC 1.2.1.3
   H2O + Imidazole-4-acetaldehyde + NAD+ => 2 H+ + Imidazole-4-acetate + NADH  (cytosol)
   Genes: ABAYE1028 or ABAYE1460 or ABAYE2333 or ABAYE2837

18. FBFMO
   2 Hydantoin-propionate <=> 2 Imidazole-4-acetate + O2  (cytosol)
   Genes: ABAYE0129 or ABAYE0435 or ABAYE2606 or ABAYE2614

Genes: ABAYE2593, ABAYE3132, ABAYE3428, ABAYE0250, ABAYE0243, ABAYE0253, ABAYE0254, ABAYE3130, ABAYE3131, ABAYE0624, ABAYE2481, ABAYE2566, ABAYE2771, ABAYE2871, ABAYE3262, ABAYE0076, ABAYE0075, ABAYE0078, ABAYE0079, ABAYE1028, ABAYE1460, ABAYE2333, ABAYE2837, ABAYE1098, ABAYE0129, ABAYE0435, ABAYE2606, ABAYE2614

Subsystem: Histidine metabolism